A KEGG organism pathway
Organism: Populus nigra (Lombardy poplar) (Eukaryotes > Plants > Eudicots > Willow family) (part 2 of 12)
Derived from the reference map by orthology, which does not show that the pathway is active here.

Reaction sequence 6:
6. 4-Hydroxycinnamyl aldehyde <=> 4-Coumaryl alcohol. 4-Hydroxycinnamyl aldehyde + NADPH + H+ <=> 4-Coumaryl alcohol + NADP+ (R07437, EC 1.1.1.195). Catalysed by cinnamyl-alcohol dehydrogenase: 133680090, 133688042, 133692062, 133692803, 133703203; cinnamyl-alcohol dehydrogenase: 133674016, 133675498, 133678520, 133687985, 133693581, 133697551, 133702522, 133702588, 133702598, 133702626, 133702641, 133702999, 133703215, 133703260, 133703396, 133703909, 133703920, 133703984.
7. From the product of step 4: p-Coumaroyl-CoA <=> 4-Coumaroylshikimate. p-Coumaroyl-CoA + Shikimate <=> CoA + 4-Coumaroylshikimate (R02416, EC 2.3.1.133). Catalysed by shikimate O-hydroxycinnamoyltransferase: 133673891, 133673900, 133674471, 133680952, 133688125, 133688661, 133693190, 133694239, 133695427, 133695736, 133701544, 133702778.
8. 4-Coumaroylshikimate <=> 5-O-Caffeoylshikimic acid. 4-Coumaroylshikimate + [Reduced NADPH---hemoprotein reductase] + Oxygen <=> 5-O-Caffeoylshikimic acid + [Oxidized NADPH---hemoprotein reductase] + H2O (R06582, EC 1.14.14.96). Catalysed by 5-O-(4-coumaroyl)-D-quinate 3'-monooxygenase: 133677240, 133677726, 133690078.
9. 5-O-Caffeoylshikimic acid <=> Caffeoyl-CoA. 5-O-Caffeoylshikimic acid + CoA <=> Caffeoyl-CoA + Shikimate (R07433, EC 2.3.1.133). Catalysed by shikimate O-hydroxycinnamoyltransferase: 133673891, 133673900, 133674471, 133680952, 133688125, 133688661, 133693190, 133694239, 133695427, 133695736, 133701544, 133702778.
10. Caffeoyl-CoA <=> Feruloyl-CoA. S-Adenosyl-L-methionine + Caffeoyl-CoA <=> S-Adenosyl-L-homocysteine + Feruloyl-CoA (R01942, EC 2.1.1.104). Catalysed by caffeoyl-CoA O-methyltransferase: 133673899, 133679637, 133680529, 133696094, 133704683.
11. Feruloyl-CoA <=> Coniferyl aldehyde. Coniferyl aldehyde + CoA + NADP+ <=> Feruloyl-CoA + NADPH + H+ (R02193, EC 1.2.1.44). Catalysed by cinnamoyl-CoA reductase: 133669973, 133679429, 133679518, 133679519, 133680578, 133681195, 133681197, 133686195, 133699332, 133700114, 133700930, 133701570, 133701776.
12. Coniferyl aldehyde <=> Coniferyl alcohol. Coniferyl alcohol + NADP+ <=> Coniferyl aldehyde + NADPH + H+ (R02593, EC 1.1.1.195). Catalysed by cinnamyl-alcohol dehydrogenase: 133680090, 133688042, 133692062, 133692803, 133703203; cinnamyl-alcohol dehydrogenase: 133674016, 133675498, 133678520, 133687985, 133693581, 133697551, 133702522, 133702588, 133702598, 133702626, 133702641, 133702999, 133703215, 133703260, 133703396, 133703909, 133703920, 133703984.
13. From the product of step 11: Coniferyl aldehyde <=> 5-Hydroxyconiferaldehyde. Coniferyl aldehyde + NADPH + H+ + Oxygen <=> 5-Hydroxyconiferaldehyde + NADP+ + H2O (R06572, EC 1.14.13.-). Catalysed by ferulate-5-hydroxylase: 133673428, 133679394, 133693172.
14. 5-Hydroxyconiferaldehyde <=> Sinapoyl aldehyde. 5-Hydroxyconiferaldehyde + S-Adenosyl-L-methionine <=> Sinapoyl aldehyde + S-Adenosyl-L-homocysteine (R06576, EC 2.1.1.68). Catalysed by caffeic acid 3-O-methyltransferase / acetylserotonin O-methyltransferase / flavone 3'-O-methyltransferase: 133675947, 133678544, 133680856, 133680968, 133682250, 133682854, 133682858, 133682905, 133690742, 133690806, 133690883, 133692952, 133703911.
15. Sinapoyl aldehyde <=> Sinapyl alcohol. Sinapyl alcohol + NADP+ <=> Sinapoyl aldehyde + NADPH + H+ (R03918, EC 1.1.1.195). Catalysed by cinnamyl-alcohol dehydrogenase: 133680090, 133688042, 133692062, 133692803, 133703203; cinnamyl-alcohol dehydrogenase: 133674016, 133675498, 133678520, 133687985, 133693581, 133697551, 133702522, 133702588, 133702598, 133702626, 133702641, 133702999, 133703215, 133703260, 133703396, 133703909, 133703920, 133703984.

Reaction sequence 7:
1. Phytyl diphosphate + Homogentisate <=> 2-Methyl-6-phytylquinol. Phytyl diphosphate + Homogentisate <=> 2-Methyl-6-phytylquinol + Diphosphate + CO2 (R07500, EC 2.5.1.115). Catalysed by homogentisate phytyltransferase / homogentisate geranylgeranyltransferase: 133674652, 133674829.
2. 2-Methyl-6-phytylquinol <=> 2,3-Dimethyl-5-phytylquinol. 2-Methyl-6-phytylquinol + S-Adenosyl-L-methionine <=> 2,3-Dimethyl-5-phytylquinol + S-Adenosyl-L-homocysteine (R07501, EC 2.1.1.295). Catalysed by MPBQ/MSBQ methyltransferase: 133692182, 133695425, 133705617.
3. 2,3-Dimethyl-5-phytylquinol <=> gamma-Tocopherol (R07502, EC 5.5.1.24). Catalysed by tocopherol cyclase: 133674753.
4. gamma-Tocopherol <=> alpha-Tocopherol. S-Adenosyl-L-methionine + gamma-Tocopherol <=> S-Adenosyl-L-homocysteine + alpha-Tocopherol (R07236, EC 2.1.1.95). Catalysed by tocopherol O-methyltransferase: 133669837.
5. From the product of step 1: 2-Methyl-6-phytylquinol <=> delta-Tocopherol (R07503, EC 5.5.1.24). Catalysed by tocopherol cyclase: 133674753.
6. delta-Tocopherol <=> beta-Tocopherol. delta-Tocopherol + S-Adenosyl-L-methionine <=> beta-Tocopherol + S-Adenosyl-L-homocysteine (R07504, EC 2.1.1.95). Catalysed by tocopherol O-methyltransferase: 133669837.
7. From the substrate of step 1: Geranylgeranyl diphosphate + Homogentisate <=> 6-Geranylgeranyl-2-methylbenzene-1,4-diol. Geranylgeranyl diphosphate + Homogentisate <=> Diphosphate + 6-Geranylgeranyl-2-methylbenzene-1,4-diol + CO2 (R10708, EC 2.5.1.116). Catalysed by homogentisate phytyltransferase / homogentisate geranylgeranyltransferase: 133674652, 133674829.
8. 6-Geranylgeranyl-2-methylbenzene-1,4-diol <=> 6-Geranylgeranyl-2,3-dimethylbenzene-1,4-diol. S-Adenosyl-L-methionine + 6-Geranylgeranyl-2-methylbenzene-1,4-diol <=> S-Adenosyl-L-homocysteine + 6-Geranylgeranyl-2,3-dimethylbenzene-1,4-diol (R10710, EC 2.1.1.295). Catalysed by MPBQ/MSBQ methyltransferase: 133692182, 133695425, 133705617.
9. 6-Geranylgeranyl-2,3-dimethylbenzene-1,4-diol <=> gamma-Tocotrienol. gamma-Tocotrienol <=> 6-Geranylgeranyl-2,3-dimethylbenzene-1,4-diol (R10624, EC 5.5.1.24). Catalysed by tocopherol cyclase: 133674753.
10. gamma-Tocotrienol <=> alpha-Tocotrienol. S-Adenosyl-L-methionine + gamma-Tocotrienol <=> S-Adenosyl-L-homocysteine + alpha-Tocotrienol (R10491, EC 2.1.1.95). Catalysed by tocopherol O-methyltransferase: 133669837.
11. From the product of step 7: 6-Geranylgeranyl-2-methylbenzene-1,4-diol <=> delta-Tocotrienol. delta-Tocotrienol <=> 6-Geranylgeranyl-2-methylbenzene-1,4-diol (R10623, EC 5.5.1.24). Catalysed by tocopherol cyclase: 133674753.
12. delta-Tocotrienol <=> beta-Tocotrienol. S-Adenosyl-L-methionine + delta-Tocotrienol <=> S-Adenosyl-L-homocysteine + beta-Tocotrienol (R10492, EC 2.1.1.95). Catalysed by tocopherol O-methyltransferase: 133669837.

Reaction sequence 8 (genes listed for only part of it):
1. GTP <=> Formamidopyrimidine nucleoside triphosphate. GTP + H2O <=> Formamidopyrimidine nucleoside triphosphate (R00428, EC 3.5.4.16). Catalysed by GTP cyclohydrolase IA: 133683116, 133692324.
2. Formamidopyrimidine nucleoside triphosphate <=> 2,5-Diaminopyrimidine nucleoside triphosphate. Formamidopyrimidine nucleoside triphosphate + H2O <=> 2,5-Diaminopyrimidine nucleoside triphosphate + Formate (R05046, EC 3.5.4.16). Catalysed by GTP cyclohydrolase IA: 133683116, 133692324.
3. 2,5-Diaminopyrimidine nucleoside triphosphate <=> 2,5-Diamino-6-(5'-triphosphoryl-3',4'-trihydroxy-2'-oxopentyl)-amino-4-oxopyrimidine (R05048, EC 3.5.4.16). Catalysed by GTP cyclohydrolase IA: 133683116, 133692324.
4. 2,5-Diamino-6-(5'-triphosphoryl-3',4'-trihydroxy-2'-oxopentyl)-amino-4-oxopyrimidine <=> 7,8-Dihydroneopterin 3'-triphosphate. 7,8-Dihydroneopterin 3'-triphosphate + H2O <=> 2,5-Diamino-6-(5'-triphosphoryl-3',4'-trihydroxy-2'-oxopentyl)-amino-4-oxopyrimidine (R04639, EC 3.5.4.16). Catalysed by GTP cyclohydrolase IA: 133683116, 133692324.
5. 7,8-Dihydroneopterin 3'-triphosphate <=> Dihydroneopterin phosphate. Reaction R04638. No gene is listed for this step.
6. Dihydroneopterin phosphate <=> 7,8-Dihydroneopterin. Reaction R04621. No gene is listed for this step.
* Alternative to steps 5-6: 7,8-Dihydroneopterin 3'-triphosphate <=> 7,8-Dihydroneopterin. 7,8-Dihydroneopterin 3'-triphosphate + 3 H2O <=> 7,8-Dihydroneopterin + 3 Orthophosphate (R04620, EC 3.1.3.1). Catalysed by alkaline phosphatase D: 133694711.
7. 7,8-Dihydroneopterin <=> 6-(Hydroxymethyl)-7,8-dihydropterin. 7,8-Dihydroneopterin <=> Glycolaldehyde + 6-(Hydroxymethyl)-7,8-dihydropterin (R03504, EC 4.1.2.25). Catalysed by 7,8-dihydroneopterin aldolase/epimerase/oxygenase: 133677385.
8. 6-(Hydroxymethyl)-7,8-dihydropterin <=> 6-Hydroxymethyl-7,8-dihydropterin diphosphate. ATP + 6-(Hydroxymethyl)-7,8-dihydropterin <=> AMP + 6-Hydroxymethyl-7,8-dihydropterin diphosphate (R03503, EC 2.7.6.3). Catalysed by 2-amino-4-hydroxy-6-hydroxymethyldihydropteridine diphosphokinase / dihydropteroate synthase: 133705121.
9. From the product of step 7: 6-(Hydroxymethyl)-7,8-dihydropterin <=> Dihydropteroate. 6-(Hydroxymethyl)-7,8-dihydropterin + 4-Aminobenzoate <=> Dihydropteroate + H2O (R03066, EC 2.5.1.15). Catalysed by 2-amino-4-hydroxy-6-hydroxymethyldihydropteridine diphosphokinase / dihydropteroate synthase: 133705121.
10. From the product of step 8: 6-Hydroxymethyl-7,8-dihydropterin diphosphate <=> Dihydropteroate. 6-Hydroxymethyl-7,8-dihydropterin diphosphate + 4-Aminobenzoate <=> Diphosphate + Dihydropteroate (R03067, EC 2.5.1.15). Catalysed by 2-amino-4-hydroxy-6-hydroxymethyldihydropteridine diphosphokinase / dihydropteroate synthase: 133705121.
11. Dihydropteroate <=> Dihydrofolate. ATP + Dihydropteroate + L-Glutamate <=> ADP + Orthophosphate + Dihydrofolate (R02237, EC 6.3.2.12, 6.3.2.17). Catalysed by folylpolyglutamate synthase: 133677412, 133689690, 133697275, 133705142; dihydrofolate synthase: 133675331.
12. Dihydrofolate <=> Tetrahydrofolate. Tetrahydrofolate + NAD+ <=> Dihydrofolate + NADH + H+ (R00936, EC 1.5.1.3). Catalysed by dihydrofolate reductase / thymidylate synthase: 133680285, 133699991. Alternatively: Tetrahydrofolate + NADP+ <=> Dihydrofolate + NADPH + H+ (R00939, EC 1.5.1.3). Catalysed by dihydrofolate reductase / thymidylate synthase: 133680285, 133699991.

Reaction sequence 9:
1. beta-D-Glucose 6-phosphate <=> D-Glucono-1,5-lactone 6-phosphate. beta-D-Glucose 6-phosphate + NADP+ <=> D-Glucono-1,5-lactone 6-phosphate + NADPH + H+ (R02736, EC 1.1.1.363, 1.1.1.49). Catalysed by glucose-6-phosphate 1-dehydrogenase: 133670079, 133671337, 133672648, 133680797, 133682836, 133702400. Alternatively: beta-D-Glucose 6-phosphate + NAD+ <=> D-Glucono-1,5-lactone 6-phosphate + NADH + H+ (R10907, EC 1.1.1.363). Catalysed by glucose-6-phosphate 1-dehydrogenase: 133670079, 133671337, 133672648, 133680797, 133682836, 133702400.
2. D-Glucono-1,5-lactone 6-phosphate <=> 6-Phospho-D-gluconate. D-Glucono-1,5-lactone 6-phosphate + H2O <=> 6-Phospho-D-gluconate (R02035, EC 3.1.1.31). Catalysed by 6-phosphogluconolactonase: 133675041, 133676303, 133678077, 133696489, 133705400.
3. 6-Phospho-D-gluconate <=> D-Ribulose 5-phosphate. 6-Phospho-D-gluconate + NADP+ <=> D-Ribulose 5-phosphate + CO2 + NADPH + H+ (R01528, EC 1.1.1.44). Catalysed by 6-phosphogluconate dehydrogenase: 133671042, 133678497, 133698391, 133699227, 133701872, 133705603. Alternatively: 6-Phospho-D-gluconate + NAD+ <=> D-Ribulose 5-phosphate + CO2 + NADH + H+ (R10221, EC 1.1.1.343). Catalysed by 6-phosphogluconate dehydrogenase: 133671042, 133678497, 133698391, 133699227, 133701872, 133705603.
4. D-Ribulose 5-phosphate <=> D-Xylulose 5-phosphate (R01529, EC 5.1.3.1). Catalysed by ribulose-phosphate 3-epimerase: 133675958.
5. From the product of step 3: D-Ribulose 5-phosphate <=> D-Ribose 5-phosphate. D-Ribose 5-phosphate <=> D-Ribulose 5-phosphate (R01056, EC 5.3.1.6). Catalysed by ribose 5-phosphate isomerase A: 133669761, 133695086, 133697630, 133703033, 133703602, 133705746.
6. D-Ribose 5-phosphate + D-Xylulose 5-phosphate <=> Sedoheptulose 7-phosphate + D-Glyceraldehyde 3-phosphate. Sedoheptulose 7-phosphate + D-Glyceraldehyde 3-phosphate <=> D-Ribose 5-phosphate + D-Xylulose 5-phosphate (R01641, EC 2.2.1.1). Catalysed by transketolase: 133683078, 133690887, 133695617.
7. Sedoheptulose 7-phosphate + D-Glyceraldehyde 3-phosphate <=> D-Erythrose 4-phosphate + D-Fructose 6-phosphate (R08575, EC 2.2.1.2). Catalysed by transaldolase: 133680792, 133686324, 133701774.
8. D-Erythrose 4-phosphate + D-Xylulose 5-phosphate <=> D-Fructose 6-phosphate + D-Glyceraldehyde 3-phosphate. D-Fructose 6-phosphate + D-Glyceraldehyde 3-phosphate <=> D-Erythrose 4-phosphate + D-Xylulose 5-phosphate (R01067, EC 2.2.1.1). Catalysed by transketolase: 133683078, 133690887, 133695617.
9. D-Fructose 6-phosphate <=> alpha-D-Glucose 6-phosphate. alpha-D-Glucose 6-phosphate <=> D-Fructose 6-phosphate (R13199, EC 5.3.1.9). Catalysed by glucose-6-phosphate isomerase: 133691888, 133705590.
10. alpha-D-Glucose 6-phosphate <=> beta-D-Glucose 6-phosphate (R02739, EC 5.1.3.15, 5.3.1.9). Catalysed by glucose-6-phosphate 1-epimerase: 133672690, 133673796, 133673939, 133687992, 133690197, 133692153, 133694424, 133702251; glucose-6-phosphate isomerase: 133691888, 133705590.

Reaction sequence 10:
1. Pyruvate <=> (S)-2-Acetolactate. (S)-2-Acetolactate + CO2 <=> 2 Pyruvate (R00226, EC 2.2.1.6). Catalysed by acetolactate synthase I/II/III large subunit: 133675280, 133678613; acetolactate synthase I/III small subunit: 133673152, 133704348.
2. (S)-2-Acetolactate <=> 3-Hydroxy-3-methyl-2-oxobutanoic acid (R05071, EC 1.1.1.86). Catalysed by ketol-acid reductoisomerase: 133699331, 133703422.
3. 3-Hydroxy-3-methyl-2-oxobutanoic acid => (R)-2,3-Dihydroxy-3-methylbutanoate. (R)-2,3-Dihydroxy-3-methylbutanoate + NADP+ <=> 3-Hydroxy-3-methyl-2-oxobutanoic acid + NADPH + H+ (R04440, EC 1.1.1.86). Catalysed by ketol-acid reductoisomerase: 133699331, 133703422.
* Alternative to steps 2-3: (S)-2-Acetolactate => (R)-2,3-Dihydroxy-3-methylbutanoate. (R)-2,3-Dihydroxy-3-methylbutanoate + NADP+ <=> (S)-2-Acetolactate + NADPH + H+ (R04439, EC 1.1.1.86). Catalysed by ketol-acid reductoisomerase: 133699331, 133703422.
4. (R)-2,3-Dihydroxy-3-methylbutanoate <=> 3-Methyl-2-oxobutanoic acid. (R)-2,3-Dihydroxy-3-methylbutanoate <=> 3-Methyl-2-oxobutanoic acid + H2O (R04441, EC 4.2.1.9). Catalysed by dihydroxy-acid dehydratase: 133681126, 133701783.
5. 3-Methyl-2-oxobutanoic acid <=> L-Valine. L-Valine + 2-Oxoglutarate <=> 3-Methyl-2-oxobutanoic acid + L-Glutamate (R01214, EC 2.6.1.42). Catalysed by branched-chain amino acid aminotransferase: 133673358, 133679408, 133691388.
6. New starting compound: 2-Oxobutanoate <=> (S)-2-Aceto-2-hydroxybutanoate. Pyruvate + 2-Oxobutanoate <=> (S)-2-Aceto-2-hydroxybutanoate + CO2 (R08648, EC 2.2.1.6). Catalysed by acetolactate synthase I/II/III large subunit: 133675280, 133678613; acetolactate synthase I/III small subunit: 133673152, 133704348.
7. (S)-2-Aceto-2-hydroxybutanoate <=> (R)-3-Hydroxy-3-methyl-2-oxopentanoate (R05069, EC 1.1.1.86). Catalysed by ketol-acid reductoisomerase: 133699331, 133703422.
8. (R)-3-Hydroxy-3-methyl-2-oxopentanoate => (R)-2,3-Dihydroxy-3-methylpentanoate. (R)-2,3-Dihydroxy-3-methylpentanoate + NADP+ <=> (R)-3-Hydroxy-3-methyl-2-oxopentanoate + NADPH + H+ (R05068, EC 1.1.1.86). Catalysed by ketol-acid reductoisomerase: 133699331, 133703422.
9. (R)-2,3-Dihydroxy-3-methylpentanoate <=> (S)-3-Methyl-2-oxopentanoic acid. (R)-2,3-Dihydroxy-3-methylpentanoate <=> (S)-3-Methyl-2-oxopentanoic acid + H2O (R05070, EC 4.2.1.9). Catalysed by dihydroxy-acid dehydratase: 133681126, 133701783.
10. (S)-3-Methyl-2-oxopentanoic acid <=> L-Isoleucine. L-Isoleucine + 2-Oxoglutarate <=> (S)-3-Methyl-2-oxopentanoic acid + L-Glutamate (R02199, EC 2.6.1.42). Catalysed by branched-chain amino acid aminotransferase: 133673358, 133679408, 133691388.

Reaction sequence 11:
1. alpha-D-Glucose <=> alpha-D-Glucose 6-phosphate. ATP + alpha-D-Glucose <=> ADP + alpha-D-Glucose 6-phosphate (R01786, EC 2.7.1.1). Catalysed by hexokinase: 133672380, 133674466, 133679176, 133688397, 133693465.
2. alpha-D-Glucose 6-phosphate <=> D-Fructose 6-phosphate. Reaction R13199 (133691888, 133705590), as in step 9 of reaction sequence 9.
3. D-Fructose 6-phosphate <=> D-Fructose 1,6-bisphosphate. ATP + D-Fructose 6-phosphate <=> ADP + D-Fructose 1,6-bisphosphate (R00756, EC 2.7.1.11). Catalysed by 6-phosphofructokinase 1: 133673497, 133674440, 133677257, 133688533, 133688812, 133701850.
4. D-Fructose 1,6-bisphosphate <=> Glycerone phosphate + D-Glyceraldehyde 3-phosphate (R01068, EC 4.1.2.13). Catalysed by fructose-bisphosphate aldolase, class I: 133669326, 133673105, 133674358, 133680305, 133689603, 133697502, 133699534, 133703369, 133705595.
5. Glycerone phosphate <=> D-Glyceraldehyde 3-phosphate. D-Glyceraldehyde 3-phosphate <=> Glycerone phosphate (R01015, EC 5.3.1.1). Catalysed by triosephosphate isomerase (TIM): 133679403, 133680550, 133695692, 133699929, 133700891, 133706000.
6. D-Glyceraldehyde 3-phosphate <=> 3-Phospho-D-glyceroyl phosphate. D-Glyceraldehyde 3-phosphate + Orthophosphate + NAD+ <=> 3-Phospho-D-glyceroyl phosphate + NADH + H+ (R01061, EC 1.2.1.12). Catalysed by glyceraldehyde 3-phosphate dehydrogenase (phosphorylating): 133675907, 133678630, 133697511, 133697780, 133697808, 133704138, 133705946. Alternatively: D-Glyceraldehyde 3-phosphate + Orthophosphate + NADP+ <=> 3-Phospho-D-glyceroyl phosphate + NADPH + H+ (R01063, EC 1.2.1.13). Catalysed by glyceraldehyde-3-phosphate dehydrogenase (NADP+) (phosphorylating): 133682745, 133691287, 133692630, 133694634.
7. 3-Phospho-D-glyceroyl phosphate <=> 3-Phospho-D-glycerate. ATP + 3-Phospho-D-glycerate <=> ADP + 3-Phospho-D-glyceroyl phosphate (R01512, EC 2.7.2.3). Catalysed by phosphoglycerate kinase: 133677148, 133696894, 133697139, 133704821, 133705396.
8. 3-Phospho-D-glycerate <=> 2-Phospho-D-glycerate. 2-Phospho-D-glycerate <=> 3-Phospho-D-glycerate (R01518, EC 5.4.2.11, 5.4.2.12). Catalysed by 2,3-bisphosphoglycerate-dependent phosphoglycerate mutase: 133690918, 133693956, 133693997; 2,3-bisphosphoglycerate-independent phosphoglycerate mutase: 133677292, 133689375; 2,3-bisphosphoglycerate-dependent phosphoglycerate mutase: 133672534.
9. 2-Phospho-D-glycerate <=> Phosphoenolpyruvate. 2-Phospho-D-glycerate <=> Phosphoenolpyruvate + H2O (R00658, EC 4.2.1.11). Catalysed by enolase 1/2/3: 133675946, 133678700, 133680490, 133689788.
10. Phosphoenolpyruvate <=> Pyruvate. ATP + Pyruvate <=> ADP + Phosphoenolpyruvate (R00200, EC 2.7.1.40). Catalysed by pyruvate kinase: 133669700, 133678661, 133678680, 133680078, 133689553, 133691410, 133692002, 133696001, 133697014, 133697662, 133700732, 133703237, 133705141, 133705622, 133705905, 133706261.

Reaction sequence 12 (genes listed for only part of it):
1. Geranylgeranyl diphosphate <=> Prephytoene diphosphate. 2 Geranylgeranyl diphosphate <=> Diphosphate + Prephytoene diphosphate (R02065, EC 2.5.1.32). Catalysed by 15-cis-phytoene synthase: 133671334, 133692657, 133695355, 133696014, 133702277.
2. Prephytoene diphosphate <=> 15-cis-Phytoene. Prephytoene diphosphate <=> Diphosphate + 15-cis-Phytoene (R04218, EC 2.5.1.32). Catalysed by 15-cis-phytoene synthase: 133671334, 133692657, 133695355, 133696014, 133702277.
3. 15-cis-Phytoene <=> 15,9'-dicis-Phytofluene. 15-cis-Phytoene + Plastoquinone <=> 15,9'-dicis-Phytofluene + Plastoquinol (R09653, EC 1.3.5.5). Catalysed by 15-cis-phytoene desaturase: 133682425.
4. 15,9'-dicis-Phytofluene <=> 9,15,9'-tricis-zeta-Carotene. 15,9'-dicis-Phytofluene + Plastoquinone <=> 9,15,9'-tricis-zeta-Carotene + Plastoquinol (R09654, EC 1.3.5.5). Catalysed by 15-cis-phytoene desaturase: 133682425.
5. 9,15,9'-tricis-zeta-Carotene <=> 9,9'-dicis-zeta-Carotene (R09655, EC 5.2.1.12). Catalysed by zeta-carotene isomerase: 133683157.
6. 9,9'-dicis-zeta-Carotene <=> 7,9,9'-tricis-Neurosporene. 9,9'-dicis-zeta-Carotene + Quinone <=> 7,9,9'-tricis-Neurosporene + Hydroquinone (R09656, EC 1.3.5.6). Catalysed by zeta-carotene desaturase: 133670153, 133695342.
7. 7,9,9'-tricis-Neurosporene <=> 7,9,7',9'-tetracis-Lycopene. 7,9,9'-tricis-Neurosporene + Quinone <=> 7,9,7',9'-tetracis-Lycopene + Hydroquinone (R09658, EC 1.3.5.6). Catalysed by zeta-carotene desaturase: 133670153, 133695342.
8. 7,9,7',9'-tetracis-Lycopene <=> Lycopene (R07512, EC 5.2.1.13). Catalysed by prolycopene isomerase: 133677621.
9. From the product of step 2: 15-cis-Phytoene <=> all-trans-Phytofluene. Reaction R09692. No gene is listed for this step.
10. all-trans-Phytofluene <=> all-trans-zeta-Carotene. all-trans-Phytofluene + Acceptor <=> all-trans-zeta-Carotene + Reduced acceptor (R04787, EC 1.3.5.5). Catalysed by 15-cis-phytoene desaturase: 133682425.
11. all-trans-zeta-Carotene <=> all-trans-Neurosporene. all-trans-zeta-Carotene + Reduced acceptor + Oxygen <=> all-trans-Neurosporene + 2 H2O + Acceptor (R04798, EC 1.3.5.6). Catalysed by zeta-carotene desaturase: 133670153, 133695342.
12. all-trans-Neurosporene <=> Lycopene. all-trans-Neurosporene + Reduced acceptor + Oxygen <=> Lycopene + Acceptor + 2 H2O (R04800, EC 1.3.5.6). Catalysed by zeta-carotene desaturase: 133670153, 133695342.

Reaction sequence 13:
1. 5-Phospho-alpha-D-ribose 1-diphosphate <=> 1-(5-Phospho-D-ribosyl)-ATP. 1-(5-Phospho-D-ribosyl)-ATP + Diphosphate <=> ATP + 5-Phospho-alpha-D-ribose 1-diphosphate (R01071, EC 2.4.2.17). Catalysed by ATP phosphoribosyltransferase: 133698770, 133706299.
2. 1-(5-Phospho-D-ribosyl)-ATP <=> Phosphoribosyl-AMP. 1-(5-Phospho-D-ribosyl)-ATP + H2O <=> Phosphoribosyl-AMP + Diphosphate (R04035, EC 3.6.1.31). Catalysed by phosphoribosyl-AMP cyclohydrolase / phosphoribosyl-ATP pyrophosphohydrolase: 133670355.
3. Phosphoribosyl-AMP <=> 5-(5-Phospho-D-ribosylaminoformimino)-1-(5-phosphoribosyl)-imidazole-4-carboxamide. Phosphoribosyl-AMP + H2O <=> 5-(5-Phospho-D-ribosylaminoformimino)-1-(5-phosphoribosyl)-imidazole-4-carboxamide (R04037, EC 3.5.4.19). Catalysed by phosphoribosyl-AMP cyclohydrolase / phosphoribosyl-ATP pyrophosphohydrolase: 133670355.
4. 5-(5-Phospho-D-ribosylaminoformimino)-1-(5-phosphoribosyl)-imidazole-4-carboxamide <=> N-(5'-Phospho-D-1'-ribulosylformimino)-5-amino-1-(5''-phospho-D-ribosyl)-4-imidazolecarboxamide (R04640, EC 5.3.1.16). Catalysed by phosphoribosylformimino-5-aminoimidazole carboxamide ribotide isomerase: 133670560, 133698515.
5. N-(5'-Phospho-D-1'-ribulosylformimino)-5-amino-1-(5''-phospho-D-ribosyl)-4-imidazolecarboxamide <=> D-erythro-1-(Imidazol-4-yl)glycerol 3-phosphate. N-(5'-Phospho-D-1'-ribulosylformimino)-5-amino-1-(5''-phospho-D-ribosyl)-4-imidazolecarboxamide + L-Glutamine <=> D-erythro-1-(Imidazol-4-yl)glycerol 3-phosphate + 1-(5'-Phosphoribosyl)-5-amino-4-imidazolecarboxamide + L-Glutamate (R04558, EC 4.3.2.10). Catalysed by imidazole glycerol-phosphate synthase: 133679395, 133698878.
6. D-erythro-1-(Imidazol-4-yl)glycerol 3-phosphate <=> 3-(Imidazol-4-yl)-2-oxopropyl phosphate. D-erythro-1-(Imidazol-4-yl)glycerol 3-phosphate <=> 3-(Imidazol-4-yl)-2-oxopropyl phosphate + H2O (R03457, EC 4.2.1.19). Catalysed by imidazoleglycerol-phosphate dehydratase: 133697407.
7. 3-(Imidazol-4-yl)-2-oxopropyl phosphate <=> L-Histidinol phosphate. L-Histidinol phosphate + 2-Oxoglutarate <=> 3-(Imidazol-4-yl)-2-oxopropyl phosphate + L-Glutamate (R03243, EC 2.6.1.9). Catalysed by histidinol-phosphate aminotransferase: 133670242.
8. L-Histidinol phosphate <=> L-Histidinol. L-Histidinol phosphate + H2O <=> L-Histidinol + Orthophosphate (R03013, EC 3.1.3.15). Catalysed by inositol-phosphate phosphatase / L-galactose 1-phosphate phosphatase / histidinol-phosphatase: 133680276.
9. L-Histidinol <=> L-Histidinal. L-Histidinol + NAD+ <=> L-Histidinal + NADH + H+ (R03012, EC 1.1.1.23). Catalysed by histidinol dehydrogenase: 133690262, 133702550.
10. L-Histidinal <=> L-Histidine. L-Histidinal + H2O + NAD+ <=> L-Histidine + NADH + H+ (R01163, EC 1.1.1.23). Catalysed by histidinol dehydrogenase: 133690262, 133702550.

Reaction sequence 14 (genes listed for only part of it):
1. 5-Phospho-alpha-D-ribose 1-diphosphate + L-Glutamine <=> 5-Phosphoribosylamine. 5-Phosphoribosylamine + Diphosphate + L-Glutamate <=> L-Glutamine + 5-Phospho-alpha-D-ribose 1-diphosphate + H2O (R01072, EC 2.4.2.14). Catalysed by amidophosphoribosyltransferase: 133679286, 133698135.
2. 5-Phosphoribosylamine <=> 5'-Phosphoribosylglycinamide. ATP + 5-Phosphoribosylamine + Glycine <=> ADP + Orthophosphate + 5'-Phosphoribosylglycinamide (R04144, EC 6.3.4.13). Catalysed by phosphoribosylamine---glycine ligase: 133699967.
3. 5'-Phosphoribosylglycinamide <=> 5'-Phosphoribosyl-N-formylglycinamide. 10-Formyltetrahydrofolate + 5'-Phosphoribosylglycinamide <=> Tetrahydrofolate + 5'-Phosphoribosyl-N-formylglycinamide (R04325, EC 2.1.2.2). Catalysed by phosphoribosylglycinamide formyltransferase: 133678163.
4. 5'-Phosphoribosyl-N-formylglycinamide <=> 2-(Formamido)-N1-(5'-phosphoribosyl)acetamidine. ATP + 5'-Phosphoribosyl-N-formylglycinamide + L-Glutamine + H2O <=> ADP + Orthophosphate + 2-(Formamido)-N1-(5'-phosphoribosyl)acetamidine + L-Glutamate (R04463, EC 6.3.5.3). Catalysed by phosphoribosylformylglycinamidine synthase: 133697516.
5. 2-(Formamido)-N1-(5'-phosphoribosyl)acetamidine <=> Aminoimidazole ribotide. ATP + 2-(Formamido)-N1-(5'-phosphoribosyl)acetamidine <=> ADP + Orthophosphate + Aminoimidazole ribotide (R04208, EC 6.3.3.1). Catalysed by phosphoribosylformylglycinamidine cyclo-ligase: 133682046, 133692343.
6. Aminoimidazole ribotide <=> 5-Carboxyamino-1-(5-phospho-D-ribosyl)imidazole. Reaction R07404. No gene is listed for this step.
7. 5-Carboxyamino-1-(5-phospho-D-ribosyl)imidazole <=> 1-(5-Phospho-D-ribosyl)-5-amino-4-imidazolecarboxylate. Reaction R07405. No gene is listed for this step.
* Alternative to steps 6-7: Aminoimidazole ribotide <=> 1-(5-Phospho-D-ribosyl)-5-amino-4-imidazolecarboxylate. 1-(5-Phospho-D-ribosyl)-5-amino-4-imidazolecarboxylate <=> Aminoimidazole ribotide + CO2 (R04209, EC 4.1.1.21). Catalysed by phosphoribosylaminoimidazole carboxylase: 133669163, 133706344.
8. 1-(5-Phospho-D-ribosyl)-5-amino-4-imidazolecarboxylate <=> 1-(5'-Phosphoribosyl)-5-amino-4-(N-succinocarboxamide)-imidazole. ATP + 1-(5-Phospho-D-ribosyl)-5-amino-4-imidazolecarboxylate + L-Aspartate <=> ADP + Orthophosphate + 1-(5'-Phosphoribosyl)-5-amino-4-(N-succinocarboxamide)-imidazole (R04591, EC 6.3.2.6). Catalysed by phosphoribosylaminoimidazole-succinocarboxamide synthase: 133670359.
9. 1-(5'-Phosphoribosyl)-5-amino-4-(N-succinocarboxamide)-imidazole <=> 1-(5'-Phosphoribosyl)-5-amino-4-imidazolecarboxamide. 1-(5'-Phosphoribosyl)-5-amino-4-(N-succinocarboxamide)-imidazole <=> Fumarate + 1-(5'-Phosphoribosyl)-5-amino-4-imidazolecarboxamide (R04559, EC 4.3.2.2). Catalysed by adenylosuccinate lyase: 133695907.
10. 1-(5'-Phosphoribosyl)-5-amino-4-imidazolecarboxamide <=> 1-(5'-Phosphoribosyl)-5-formamido-4-imidazolecarboxamide. 10-Formyltetrahydrofolate + 1-(5'-Phosphoribosyl)-5-amino-4-imidazolecarboxamide <=> Tetrahydrofolate + 1-(5'-Phosphoribosyl)-5-formamido-4-imidazolecarboxamide (R04560, EC 2.1.2.3). Catalysed by phosphoribosylaminoimidazolecarboxamide formyltransferase / IMP cyclohydrolase: 133698006.
11. 1-(5'-Phosphoribosyl)-5-formamido-4-imidazolecarboxamide <=> IMP. IMP + H2O <=> 1-(5'-Phosphoribosyl)-5-formamido-4-imidazolecarboxamide (R01127, EC 3.5.4.10). Catalysed by phosphoribosylaminoimidazolecarboxamide formyltransferase / IMP cyclohydrolase: 133698006.

Reaction sequence 15 (genes listed for only part of it):
1. L-Methionine <=> S-Adenosyl-L-methionine. Orthophosphate + Diphosphate + S-Adenosyl-L-methionine <=> ATP + L-Methionine + H2O (R00177, EC 2.5.1.6). Catalysed by S-adenosylmethionine synthetase: 133669758, 133681434, 133687928, 133690725, 133695928, 133704604.
2. S-Adenosyl-L-methionine <=> S-Adenosylmethioninamine. S-Adenosyl-L-methionine + H+ <=> S-Adenosylmethioninamine + CO2 (R00178, EC 4.1.1.50). Catalysed by S-adenosylmethionine decarboxylase: 133670529, 133673850, 133696921, 133697207, 133699341, 133704858.
3. S-Adenosylmethioninamine <=> 5'-Methylthioadenosine. S-Adenosylmethioninamine + Putrescine <=> 5'-Methylthioadenosine + Spermidine (R01920, EC 2.5.1.16). Catalysed by spermidine synthase: 133678951, 133696047, 133705937.
4. 5'-Methylthioadenosine <=> 5-Methylthio-D-ribose. 5'-Methylthioadenosine + H2O <=> Adenine + 5-Methylthio-D-ribose (R01401, EC 3.2.2.16). Catalysed by 5'-methylthioadenosine nucleosidase: 133680382, 133699206.
5. 5-Methylthio-D-ribose <=> S-Methyl-5-thio-D-ribose 1-phosphate. ATP + 5-Methylthio-D-ribose <=> ADP + S-Methyl-5-thio-D-ribose 1-phosphate (R04143, EC 2.7.1.100). Catalysed by 5-methylthioribose kinase: 133680370, 133688299.
6. S-Methyl-5-thio-D-ribose 1-phosphate <=> S-Methyl-5-thio-D-ribulose 1-phosphate (R04420, EC 5.3.1.23). Catalysed by methylthioribose-1-phosphate isomerase: 133687915.
7. S-Methyl-5-thio-D-ribulose 1-phosphate <=> 2,3-Diketo-5-methylthiopentyl-1-phosphate. S-Methyl-5-thio-D-ribulose 1-phosphate <=> 2,3-Diketo-5-methylthiopentyl-1-phosphate + H2O (R07392, EC 4.2.1.109). Catalysed by methylthioribulose 1-phosphate dehydratase / enolase-phosphatase E1: 133668255.
8. 2,3-Diketo-5-methylthiopentyl-1-phosphate <=> 2-Hydroxy-3-keto-5-methylthiopentenyl-1-phosphate. Reaction R07393. No gene is listed for this step.
9. 2-Hydroxy-3-keto-5-methylthiopentenyl-1-phosphate <=> 1,2-Dihydroxy-5-(methylthio)pent-1-en-3-one. Reaction R07394. No gene is listed for this step.
* Alternative to steps 8-9: 2,3-Diketo-5-methylthiopentyl-1-phosphate <=> 1,2-Dihydroxy-5-(methylthio)pent-1-en-3-one. 2,3-Diketo-5-methylthiopentyl-1-phosphate + H2O <=> 1,2-Dihydroxy-5-(methylthio)pent-1-en-3-one + Orthophosphate (R07395, EC 3.1.3.77). Catalysed by methylthioribulose 1-phosphate dehydratase / enolase-phosphatase E1: 133668255.
10. 1,2-Dihydroxy-5-(methylthio)pent-1-en-3-one <=> 4-Methylthio-2-oxobutanoic acid. 1,2-Dihydroxy-5-(methylthio)pent-1-en-3-one + Oxygen <=> 4-Methylthio-2-oxobutanoic acid + Formate (R07364, EC 1.13.11.54). Catalysed by 1,2-dihydroxy-3-keto-5-methylthiopentene dioxygenase: 133704680, 133706035.
11. 4-Methylthio-2-oxobutanoic acid => L-Methionine. 4-Methylthio-2-oxobutanoic acid + L-Glutamate <=> L-Methionine + 2-Oxoglutarate (R07396, EC 2.6.1.5). Catalysed by tyrosine aminotransferase: 133670655, 133670979, 133671646, 133671705, 133672836, 133672920, 133702672. Alternatively: L-Glutamine + 4-Methylthio-2-oxobutanoic acid <=> 2-Oxoglutaramate + L-Methionine (R12507, EC 2.6.1.117). Catalysed by L-glutamine---4-(methylsulfanyl)-2-oxobutanoate aminotransferase: 133692599, 133695218.

Reaction sequence 16:
1. L-Glutamate <=> L-Glutamyl-tRNA(Glu). tRNA(Glu) + L-Glutamate + ATP <=> L-Glutamyl-tRNA(Glu) + Diphosphate + AMP (R05578, EC 6.1.1.17). Catalysed by glutamyl-tRNA synthetase: 133680437, 133694488.
2. L-Glutamyl-tRNA(Glu) <=> (S)-4-Amino-5-oxopentanoate. L-Glutamyl-tRNA(Glu) + NADPH + H+ <=> (S)-4-Amino-5-oxopentanoate + tRNA(Glu) + NADP+ (R04109, EC 1.2.1.70). Catalysed by glutamyl-tRNA reductase: 133679347, 133691643, 133704623.
3. (S)-4-Amino-5-oxopentanoate <=> 5-Aminolevulinate. 5-Aminolevulinate <=> (S)-4-Amino-5-oxopentanoate (R02272, EC 5.4.3.8). Catalysed by glutamate-1-semialdehyde 2,1-aminomutase: 133675866.
4. 5-Aminolevulinate <=> Porphobilinogen. 2 5-Aminolevulinate <=> Porphobilinogen + 2 H2O (R00036, EC 4.2.1.24). Catalysed by porphobilinogen synthase: 133692735.
5. Porphobilinogen <=> Hydroxymethylbilane. 4 Porphobilinogen + H2O <=> Hydroxymethylbilane + 4 Ammonia (R00084, EC 2.5.1.61). Catalysed by hydroxymethylbilane synthase: 133672282, 133693183.
6. Hydroxymethylbilane <=> Uroporphyrinogen III. Hydroxymethylbilane <=> Uroporphyrinogen III + H2O (R03165, EC 4.2.1.75). Catalysed by uroporphyrinogen-III synthase: 133682401.
7. Uroporphyrinogen III <=> Coproporphyrinogen III. Uroporphyrinogen III <=> Coproporphyrinogen III + 4 CO2 (R03197, EC 4.1.1.37). Catalysed by uroporphyrinogen decarboxylase: 133668501, 133690568.
8. Coproporphyrinogen III <=> Protoporphyrinogen IX. Coproporphyrinogen III + Oxygen <=> Protoporphyrinogen IX + 2 CO2 + 2 H2O (R03220, EC 1.3.3.3). Catalysed by coproporphyrinogen III oxidase: 133703892.

The pathway described above: Metabolic pathways - Populus nigra (Lombardy poplar)
KEGG pathway pnz01100
